AGORA2 Klebsiella pneumoniae UHKPC01: Nitrogen metabolism
Organism: Klebsiella pneumoniae UHKPC01
5 reactions and 4 genes.
Reactions are grouped by the subsystem they have in other AGORA2 strains.

1. NADH:hydroxylamine oxidoreductase (HAMNOR)
   H2O + NAD+ + Ammonium ⇌ 2 H+ + Hydroxylamine + NADH  (cytoplasm)
   Genes: WP_002896412.1 or HK56_RS17935

2. nitric oxide dioxygenase (NODOx), EC 1.14.12.17
   NADH + 2 Nitric oxide + 2 O2 → H+ + NAD+ + 2 Nitrate  (cytoplasm)
   Genes: 1284811.3.3896_88.peg

3. nitrate reductase NADH (NTRARx), EC 1.7.1.1
   H+ + NADH + Nitrate → H2O + NAD+ + Nitrite  (cytoplasm)
   Genes: 1284811.3.185_34.peg

4. nitrate reductase NADPH (NTRARy), EC 1.7.1.3
   H+ + NADPH + Nitrate → H2O + NADP+ + Nitrite  (cytoplasm)
   Genes: 1284811.3.185_34.peg

5. nitric oxide dioxygenase (NODOy), EC 1.14.12.17
   NADPH + 2 Nitric oxide + 2 O2 → H+ + NADP+ + 2 Nitrate  (cytoplasm)
   Genes: 1284811.3.3896_88.peg